One subsystem of ModelinRefCondition_sucsal_c (bgoli/cbmpy-dev), a genome-scale metabolic model of an organism or community that the file does not name: 5 reactions.
The model file names no subsystems; reactions are grouped by the subsystem or pathway that their identifiers have in BiGG, VMH, KEGG or MetaCyc, so a group may be only a fragment of its pathway.

reaction | equation | compartment | EC | gene rule | PMID
UDP-N-acetylglucosamine acyltransferase | (R)-3-Hydroxytetradecanoyl-[acyl-carrier protein] + UDP-N-acetyl-D-glucosamine ⇌ acyl carrier protein + UDP-3-O-(3-hydroxytetradecanoyl)-N-acetylglucosamine | cytosol | 2.3.1.129 | - | -
UDP-3-O-acetylglucosamine deacetylase | H2O + UDP-3-O-(3-hydroxytetradecanoyl)-N-acetylglucosamine → Acetate + UDP-3-O-(3-hydroxytetradecanoyl)-D-glucosamine | cytosol | 3.5.1.108 | - | -
UDP-3-O-(3-hydroxymyristoyl)glucosamine acyltransferase | (R)-3-Hydroxytetradecanoyl-[acyl-carrier protein] + UDP-3-O-(3-hydroxytetradecanoyl)-D-glucosamine → H+ + acyl carrier protein + UDP-2,3-bis(3-hydroxytetradecanoyl)glucosamine | cytosol | 2.3.1.191 | - | -
UDP-sugar hydrolase | H2O + UDP-2,3-bis(3-hydroxytetradecanoyl)glucosamine → 2 H+ + 2,3-Bis(3-hydroxytetradecanoyl)-beta-D-glucosaminyl 1-phosphate + UMP | cytosol | 3.6.1.54 | - | -
Lipid A disaccaride synthase | 2,3-Bis(3-hydroxytetradecanoyl)-beta-D-glucosaminyl 1-phosphate + UDP-2,3-bis(3-hydroxytetradecanoyl)glucosamine → H+ + UDP + Lipid A Disaccharide | cytosol | 2.4.1.182 | - | -

Subsystem: Lipopolysaccharide Biosynthesis / Recycling